1287303.0 (lanl/friendlyNets): Propanoate metabolism
Organism: Mesorhizobium sp. LSHC432A00
4 reactions and 10 genes.
The model file names no subsystems; reactions are grouped by the subsystem or pathway that their identifiers have in BiGG, VMH, KEGG or MetaCyc, so a group may be only a fragment of its pathway.

- Propionyladenylate + CoA -> AMP + H+ + Propionyl-CoA in the cytosol. Propionyladenylate:CoA propionyltransferase (EC 6.2.1.1, 6.2.1.17), encoded by ESX37271.1 or ESX34342.1.
- H2O + Oxaloacetate + Propionyl-CoA -> 2-Methylcitrate + CoA + H+ in the cytosol. propanoyl-CoA:oxaloacetate C-propanoyltransferase (thioester-hydrolysing, 1-carboxyethyl-forming) (EC 2.3.3.5, 4.1.3.31), encoded by ESX33611.1.
- Propanal + NADH + H+ <-> Optal + NAD in the cytosol. Propane-1,3-diol:NAD+ 1-oxidoreductase (EC 1.1.1.1, 1.1.1.202), encoded by ESX34937.1 or ESX39377.1 or ESX31139.1 or ESX31125.1 or ESX35308.1 or ESX33911.1.
- Acetate + Acetoacetyl-CoA <-> Acetyl-CoA + Acetoacetate in the cytosol. Acetoacetyl-CoA:acetate CoA-transferase (EC 2.8.3.-, 2.8.3.8), encoded by ESX39359.1 or ESX39359.1.